SRR22360830_bin.22 (ParkinsonLab/Chicken_microbiome): gluconeogenesis I
Organism: an organism or community that the file does not name
7 reactions and 4 genes.
The model file names no subsystems; reactions are grouped by the subsystem or pathway that their identifiers have in BiGG, VMH, KEGG or MetaCyc, so a group may be only a fragment of its pathway.

1. D-fructose-1,6-bisphosphate D-glyceraldehyde-3-phosphate-lyase (glycerone-phosphate-forming) (rxn00786_c0), EC 4.1.2.13, 4.1.2.7
   D-fructose-1,6-bisphosphate <=> Glycerone-phosphate + Glyceraldehyde3-phosphate  (cytosol)
   Genes: k141_94169_3147_3992

2. Sedoheptulose 1,7-bisphosphate D-glyceraldehyde-3-phosphate-lyase (rxn01334_c0), EC 4.1.2.13, 4.1.2.7
   Sedoheptulose 1,7-bisphosphate <=> Glycerone-phosphate + D-Erythrose4-phosphate  (cytosol)
   Genes: k141_94169_3147_3992

3. D-Fructose 1-phosphate D-glyceraldehyde-3-phosphate-lyase (rxn01870_c0), EC 4.1.2.13, 4.1.2.7
   D-fructose-1-phosphate <=> Glycerone-phosphate + D-Glyceraldehyde  (cytosol)
   Genes: k141_94169_3147_3992

4. beta-D-fructose-1,6-bisphosphate D-glyceraldehyde-3-phosphate-lyase (glycerone-phosphate-forming) (rxn15116_c0), EC 4.1.2.13, 4.1.2.7
   1,6-di-O-phosphonato-beta-D-fructofuranose <=> Glycerone-phosphate + Glyceraldehyde3-phosphate  (cytosol)
   Genes: k141_94169_3147_3992

5. D-Glyceraldehyde-3-phosphate:NAD+ oxidoreductase(phosphorylating) (rxn00781_c0), EC 1.2.1.12
   Phosphate + NAD + Glyceraldehyde3-phosphate <=> H+ + NADH + 1,3-Bisphospho-D-glycerate  (cytosol)
   Genes: k141_55843_3636_2641

6. ATP:3-phospho-D-glycerate 1-phosphotransferase (rxn01100_c0), EC 2.7.2.3
   ATP + 3-Phosphoglycerate <=> ADP + 1,3-Bisphospho-D-glycerate  (cytosol)
   Genes: k141_54563_11948_10803

7. 2-Phospho-D-glycerate 2,3-phosphomutase (rxn01106_c0), EC 5.4.2.12
   2-Phospho-D-glycerate <=> 3-Phosphoglycerate  (cytosol)
   Genes: k141_33485_4332_2869